One subsystem of KBase model GCF_000017425.1, a genome-scale metabolic model of Bacillus cytotoxicus NVH 391-98: 3 reactions and 3 genes.
The model file names no subsystems; reactions are grouped by the subsystem or pathway that their identifiers have in BiGG, VMH, KEGG or MetaCyc, so a group may be only a fragment of its pathway.

1. alanine racemase, EC 5.1.1.1
   L-Alanine <=> D-Alanine  (cytosol)
   Genes: alr and alr
   KEGG R00401

2. D-Alanine:2-oxoglutarate aminotransferase, EC 2.6.1.21
   2-Oxoglutarate + D-Alanine <=> Pyruvate + D-Glutamate  (cytosol)
   Genes: dat and BCER98_RS19005
   KEGG R01148

3. D-AlanineD-Alanine ligase (ADP-forming), EC 6.3.2.4
   ATP + 2 D-Alanine => ADP + Phosphate + H+ + Ala-Ala  (cytosol)
   KEGG R01150

Genes: dat, BCER98_RS19005, alr

Subsystem: D-Alanine metabolism